Pyruvate metabolism in Shigella dysenteriae M131649
Subsystem of Shigella dysenteriae M131649 (ModelSEED/ProjectNotebooks), a genome-scale metabolic model of Shigella dysenteriae M131649. It holds 13 reactions and 20 genes.
The model file names no subsystems; reactions are grouped by the subsystem or pathway that their identifiers have in BiGG, VMH, KEGG or MetaCyc, so a group may be only a fragment of its pathway.

1. L-Malate glyoxylate-lyase (CoA-acetylating), EC 2.3.3.9, 4.1.3.2
   Glyoxalate + H2O + Acetyl-CoA → H+ + L-Malate + CoA  (cytosol)
   Genes: peg_1958 or peg_1957 or peg_1956

2. (S)-Malate:(acceptor) oxidoreductase, EC 1.1.5.4
   L-Malate + FAD ⇌ FADH2 + Oxaloacetate  (cytosol)
   Genes: peg_4488

3. Orthophosphate:oxaloacetate carboxyl-lyase (phosphorylating), EC 4.1.1.31
   2 H+ + Oxaloacetate + Phosphate ⇌ Phosphoenolpyruvate + H2O + CO2  (cytosol)
   Genes: peg_382

4. (S)-Malate:NADP+ oxidoreductase(oxaloacetate-decarboxylating), EC 1.1.1.38, 1.1.1.39
   L-Malate + NAD → Pyruvate + NADH + CO2  (cytosol)
   Genes: peg_5354 or peg_5353

5. (R)-Lactate:NAD+ oxidoreductase, EC 1.1.1.28
   D-Lactate + NAD ⇌ H+ + Pyruvate + NADH  (cytosol)
   Genes: peg_2248

6. Acetyl-CoA:formate C-acetyltransferase, EC 2.3.1.54
   Formate + Acetyl-CoA ⇌ Pyruvate + CoA  (cytosol)
   Genes: peg_2164 or peg_387 or peg_936 or peg_2512

7. (R)-Lactate:ferricytochrome-c 2-oxidoreductase, EC 1.1.2.4
   2 Cytochrome c3+ + D-Lactate ⇌ 2 H+ + Pyruvate + 2 Cytochrome c2+  (cytosol)
   Genes: peg_2479

8. (S)-Lactate:ferricytochrome-c 2-oxidoreductase, EC 1.1.2.3
   2 Cytochrome c3+ + L-Lactate ⇌ 2 H+ + Pyruvate + 2 Cytochrome c2+  (cytosol)
   Genes: peg_5567

9. ATP:pyruvate,water phosphotransferase, EC 2.7.9.2
   Pyruvate + ATP + H2O → H+ + Phosphoenolpyruvate + Phosphate + AMP  (cytosol)
   Genes: peg_5434

10. (S)-Malate:NADP+ oxidoreductase(oxaloacetate-decarboxylating), EC 1.1.1.40
   L-Malate + NADP → Pyruvate + NADPH + CO2  (cytosol)
   Genes: peg_1371

11. (R)-S-Lactoylglutathione methylglyoxal-lyase (isomerizing), EC 4.4.1.5
   (R)-S-Lactoylglutathione ⇌ 2-Oxopropanal + GSH  (cytosol)
   Genes: peg_3894

12. S-(2-Hydroxyacyl)glutathione hydrolase, EC 3.1.2.6
   H2O + (R)-S-Lactoylglutathione → H+ + D-Lactate + GSH  (cytosol)
   Genes: peg_903

13. (S)-lactaldehyde:NAD+ oxidoreductase, EC 1.2.1.-, 1.2.1.21, 1.2.1.22
   L-Lactaldehyde + H2O + NAD ⇌ 2 H+ + L-Lactate + NADH  (cytosol)
   Genes: peg_2269 or peg_2270